# De Novo Triacylglycerol Biosynthesis TG(22:5(4Z,7Z,10Z,13Z,16Z)/16:0/22:6(4Z,7Z,10Z,13Z,16Z,19Z)) (SMP0173977)

Organism: Rattus norvegicus
Category: Metabolite Pathway / Metabolic
Propagated by homology from SMP0025456

## Summary
A triglyceride (TG, triacylglycerol, TAG, or triacylglyceride) is an ester derived from glycerol and three fatty acids. Triglycerides are the main constituents of body fat in humans and other animals, as well as vegetable fat. They are also present in the blood to enable the bidirectional transference of adipose fat and blood glucose from the liver, and are a major component of human skin oils. (Wikipedia) De novo biosynthesis of triglycerides is also known as the phosphatidic acid pathway, and it is mainly associated with the liver and adipose tissue. All membrane-localized enzymes are coloured dark green in the image. First, dihydroxyacetone phosphate (or glycerone phosphate) from glycolysis is used by the cytosolic enzyme glycerol-3-phosphate dehydrogenase [NAD(+)] to synthesize sn-glycerol 3-phosphate. Second, the mitochondrial outer membrane enzyme glycerol-3-phosphate acyltransferase esterifies an acyl-group to the sn-1 position of sn-glycerol 3-phosphate to form 1-acyl-sn-glycerol 3-phosphate (lysophosphatidic acid or LPA). The next three steps are localized to the endoplasmic reticulum membrane. The enzyme 1-acyl-sn-glycerol-3-phosphate acyltransferase converts LPA into phosphatidic acid (1,2-diacyl-sn-glycerol 3-phosphate) by esterifying an acyl-group to the sn-2 position of the glycerol backbone. Next, magnesium-dependent phosphatidate phosphatase catalyzes the conversion of phosphatidic acid into diacylglycerol. Last, the enzyme diacylglycerol O-acyltransferase synthesizes triacylglycerol from diacylglycerol and a fatty acyl-CoA.

## Reactions among these elements
1. PA(22:5(4Z,7Z,10Z,13Z,16Z)/16:0) + Water => DG(22:5(4Z,7Z,10Z,13Z,16Z)/16:0/0:0) + Phosphate; catalysed by Phosphatidate phosphatase
2. DG(22:5(4Z,7Z,10Z,13Z,16Z)/16:0/0:0) + Docosahexaenoyl-CoA => TG(22:5(4Z,7Z,10Z,13Z,16Z)/16:0/22:6(4Z,7Z,10Z,13Z,16Z,19Z)) + Coenzyme A; catalysed by Diacylglycerol O-acyltransferase
3. Dihydroxyacetone phosphate + NADH => Glycerol 3-phosphate + NAD; catalysed by Glycerol-3-phosphate dehydrogenase [NAD(+)], cytoplasmic
4. Osbondoyl-CoA + Glycerol 3-phosphate => Coenzyme A + LysoPA(22:5(4Z,7Z,10Z,13Z,16Z)/0:0); catalysed by Glycerol-3-phosphate acyltransferase (Gpat2)

## Proteins
Glycerol-3-phosphate dehydrogenase [NAD(+)], cytoplasmic (Gpd1, Q5I0F4)

## Metabolites
Coenzyme A; DG(22:5(4Z,7Z,10Z,13Z,16Z)/16:0/0:0); Dihydroxyacetone phosphate; Docosahexaenoyl-CoA; Glycerol 3-phosphate; Hydrogen Ion; LysoPA(22:5(4Z,7Z,10Z,13Z,16Z)/0:0); NAD; NADH; Osbondoyl-CoA; PA(22:5(4Z,7Z,10Z,13Z,16Z)/16:0); Phosphate; TG(22:5(4Z,7Z,10Z,13Z,16Z)/16:0/22:6(4Z,7Z,10Z,13Z,16Z,19Z)); Water

## References
PMID 15057822, PMID 22673903